# Nitrogen cycle - Geothrix oryzae
KEGG pathway gex01310
Organism: Geothrix oryzae (Prokaryotes > Bacteria > Acidobacteriota > Geothrix)
The steps and any description are KEGG's general ones. This genome's genes are matched to them by orthology.
Only part of this genome's gene assignments is listed here.
Class: Pathway map

[Dissimilatory nitrate reduction, nitrate => ammonia (module M00530, partly present)]
Step 1: Nitrate => Nitrite. Nitrite + Acceptor + H2O <=> Nitrate + Reduced acceptor (R00798, EC 1.7.99.-). Catalysed by assimilatory nitrate reductase catalytic subunit: nasC (GETHOR_02980).
Step 2: Nitrite => Ammonia. Ammonia + 2 H2O + 6 Ferricytochrome c <=> Nitrite + 6 Ferrocytochrome c + 6 H+ (R05712, EC 1.7.2.2). Catalysed by nitrite reductase (cytochrome c-552): nrfA (GETHOR_24040); cytochrome c nitrite reductase small subunit: nrfC (GETHOR_24050).

[Further reactions]
- Nitric oxide => Nitrous oxide. 2 Nitric oxide + 2 Ferrocytochrome c + 2 H+ <=> Nitrous oxide + 2 Ferricytochrome c + H2O (R00294, EC 1.7.2.5). Catalysed by nitric oxide reductase subunit B: GETHOR_11480, GETHOR_15070.
